AGORA2 Escherichia coli O157 H7 str 1125: Bile acid metabolism
Organism: Escherichia coli O157 H7 str 1125
3 reactions.

reaction | equation | compartment | EC | gene rule | PMID
7AHSDH: 7-alpha-hydroxysteroid dehydrogenase | Cholate + NAD+ <=> 3alpha,12alpha-Dihydroxy-7-oxo-5beta-cholanate + H+ + NADH | cytosol | - | - | -
7AHSDHepp: 7-alpha hydroxysteroid dehydrogenase, NAD+ dependent, cholate specific, periplasmatic | Cholate [periplasm] + NAD+ [cytosol] <=> 3alpha,12alpha-Dihydroxy-7-oxo-5beta-cholanate [periplasm] + H+ [cytosol] + NADH [cytosol] | several | - | - | -
CDCA7aHSDHepp: 7-alpha hydroxysteroid dehydrogenase, NAD+ dependent, chenodeoxycholate specific, periplasmatic | chenodeoxycholate [periplasm] + NAD+ [cytosol] <=> 7-Dehydrochenodeoxycholate [periplasm] + H+ [cytosol] + NADH [cytosol] | several | - | - | -